Shewanella_woodyi_ATCC_51908_SEED_model (yw595/SEED): Polyamine Metabolism
Organism: Shewanella woodyi ATCC 51908
5 reactions and 5 genes.

reaction | equation | compartment | EC | gene rule | PMID
L-Arginine carboxy-lyase | L-Arginine + H+ => CO2 + Agmatine | cytosol | 4.1.1.19 | peg.2037 | -
Agmatine amidinohydrolase | H2O + Agmatine <=> Urea + Putrescine | cytosol | 3.5.3.11 | peg.2039 | -
S-Adenosylmethioninamine:putrescine 3-aminopropyltransferase | Putrescine + S-Adenosylmethioninamine <=> H+ + 5-Methylthioadenosine + Spermidine | cytosol | 2.5.1.16 | peg.717 | -
Methylthioadenosine methylthioribohydrolase | H2O + 5-Methylthioadenosine <=> Adenine + 5-Methylthio-D-ribose | cytosol | 3.2.2.9 | peg.1207 | -
S-Adenosyl-L-methionine carboxy-lyase | S-Adenosyl-L-methionine + H+ => CO2 + S-Adenosylmethioninamine | cytosol | 4.1.1.50 | peg.2038 | -